Pathway: Starch and sucrose metabolism - Staphylococcus aureus subsp. aureus 71193 (MSSA)
KEGG pathway sud00500
Organism: Staphylococcus aureus subsp. aureus 71193 (MSSA) (Prokaryotes > Bacteria > Bacilli > Staphylococcus)
Derived from the reference map by orthology, which does not show that the pathway is active here.
Class: Metabolism > Carbohydrate metabolism

## Reactions
- D-Glucose 1-phosphate => UDP-glucose. UTP + D-Glucose 1-phosphate <=> Diphosphate + UDP-glucose (R00289, EC 2.7.7.9). Catalysed by UTP--glucose-1-phosphate uridylyltransferase: ST398NM01_2549.
- D-Glucose 1-phosphate <=> D-Glucose 6-phosphate (R08639, EC 5.4.2.2). Catalysed by phosphoglucomutase: ST398NM01_2547.
- D-Glucose => D-Glucose 6-phosphate. ATP + D-Glucose <=> ADP + D-Glucose 6-phosphate (R00299, EC 2.7.1.2). Catalysed by glucokinase: ST398NM01_1612.
- D-Glucose 6-phosphate <=> D-Fructose 6-phosphate (R00771, EC 5.3.1.9). Catalysed by glucose-6-phosphate isomerase: ST398NM01_0945.
- alpha,alpha'-Trehalose 6-phosphate => D-Glucose + D-Glucose 6-phosphate. H2O + alpha,alpha'-Trehalose 6-phosphate <=> D-Glucose + D-Glucose 6-phosphate (R00837, EC 3.2.1.93). Catalysed by trehalose-6-phosphate hydrolase: ST398NM01_0541.
- alpha,alpha-Trehalose => alpha,alpha'-Trehalose 6-phosphate. alpha,alpha-Trehalose + Protein N(pi)-phospho-L-histidine <=> alpha,alpha'-Trehalose 6-phosphate + Protein histidine (R02780, EC 2.7.1.201). Catalysed by sugar PTS system EIIA component: ST398NM01_1423; trehalose PTS system EIIBC or EIIBCA component: ST398NM01_0540.
- 6-Phospho-beta-D-glucosyl-(1,4)-D-glucose => D-Glucose 6-phosphate + D-Glucose. 6-Phospho-beta-D-glucosyl-(1,4)-D-glucose + H2O <=> D-Glucose + D-Glucose 6-phosphate (R00839, EC 3.2.1.86). Catalysed by 6-phospho-beta-glucosidase: ST398NM01_0280.
- Maltose => D-Glucose. Maltose + H2O <=> 2 D-Glucose (R00028, EC 3.2.1.20). Catalysed by alpha-glucosidase: ST398NM01_1573.
- Maltose => Maltose 6'-phosphate. Protein N(pi)-phospho-L-histidine + Maltose <=> Protein histidine + Maltose 6'-phosphate (R04111, EC 2.7.1.208). Catalysed by alpha-glucoside PTS system EIICB component: ST398NM01_2374; sugar PTS system EIIA component: ST398NM01_1423; maltose/glucose PTS system EIICB component: ST398NM01_0254.
- Sucrose => D-Glucose + D-Fructose. Sucrose + H2O <=> D-Fructose + D-Glucose (R00801, EC 3.2.1.20, 3.2.1.26). Catalysed by alpha-glucosidase: ST398NM01_1573; beta-fructofuranosidase: ST398NM01_2078.
- D-Fructose => D-Fructose 6-phosphate. ATP + D-Fructose <=> ADP + D-Fructose 6-phosphate (R00760, EC 2.7.1.4). Catalysed by fructokinase: ST398NM01_2077.
- Sucrose => Sucrose 6-phosphate. Sucrose + Protein N(pi)-phospho-L-histidine <=> Sucrose 6-phosphate + Protein histidine (R00811, EC 2.7.1.211). Catalysed by sucrose PTS system EIIBCA or EIIBC component: ST398NM01_0210, ST398NM01_2432.
- Sucrose 6-phosphate => D-Fructose + D-Glucose 6-phosphate. Sucrose 6-phosphate + H2O <=> D-Fructose + D-Glucose 6-phosphate (R03921, EC 3.2.1.26). Catalysed by beta-fructofuranosidase: ST398NM01_2078.
